Model Exported from COBRA Toolbox (hongzhonglu/yeast_GEM_multi_omics_analysis): genome-scale metabolic model of Saccharomyces cerevisiae S288C
File BY4741_Stressed_1784042160_C50_BY53.xml in the GitHub repository hongzhonglu/yeast_GEM_multi_omics_analysis.

The model has 2878 reactions, 2369 metabolites and 791 genes. Metabolites by compartment: cytoplasm 2369.

Subsystems (reactions, genes):
- Glycerophospholipid metabolism: 378, 24
- Exchange reaction: 273, 0
- Transport [c, e]: 197, 85
- SLIME reaction: 188, 0
- Glycerolipid metabolism: 155, 27
- Inositol phosphate metabolism: 111, 17
- Transport [c, m]: 101, 17
- Fatty acid degradation: 79, 5
- Transport [erm, lp]: 78, 0
- Transport [c, erm]: 72, 3
- Purine metabolism: 51, 37
- Transport [c, n]: 49, 0
- Transport [c, v]: 45, 17
- Transport [ce, erm]: 44, 0
- Transport [er, g]: 40, 0
- Transport [erm, vm]: 40, 0
- Pyrimidine metabolism: 35, 25
- Transport [c, lp]: 34, 0
- Transport [erm, gm]: 33, 2
- Biosynthesis of unsaturated fatty acids: 31, 8
- Transport [c, ce]: 30, 5
- Transport [erm, mm]: 30, 0
- Fatty acid ester pathway: 30, 23
- Terpenoid backbone biosynthesis: 28, 10
- Glycine, serine and threonine metabolism: 27, 22
- Transport [c, er]: 27, 3
- Transport [c, p]: 27, 2
- Arginine and proline metabolism: 26, 15
- Glycolysis / gluconeogenesis: 26, 42
- tRNA metabolism: 25, 26
- Cysteine and methionine metabolism: 22, 24
- Phenylalanine, tyrosine and tryptophan biosynthesis: 21, 14
- Steroid biosynthesis: 20, 14
- Fatty acid biosynthesis: 18, 10
- Valine, leucine and isoleucine metabolism: 17, 9
- Nicotinate and nicotinamide metabolism: 17, 19
- Alanine, aspartate and glutamate metabolism: 15, 17
- Sphingolipid metabolism: 15, 5
- Complex alcohol metabolism: 14, 13
- Transport [c, vm]: 14, 1
- Transport [c, mm]: 14, 0
- Sulfur metabolism: 13, 12
- Tryptophan metabolism: 13, 12
- Pentose phosphate pathway: 13, 19
- Pyruvate metabolism: 13, 16
- Citrate cycle (TCA cycle): 13, 22
- Sphingoglycolipid metabolism: 13, 5
- Porphyrin and chlorophyll metabolism: 12, 21
- Transport [c, g]: 12, 1
- Dipeptidases: 12, 3
- Oxidative phosphorylation: 11, 54
- Glutathione metabolism: 11, 21
- Thiamine metabolism: 11, 6
- Histidine metabolism: 10, 7
- Folate biosynthesis: 10, 9
- Fructose and mannose metabolism: 10, 10
- Tyrosine metabolism: 10, 7
- Alternate carbon metabolism: 10, 8
- Starch and sucrose metabolism: 9, 22
- Riboflavin metabolism: 9, 8
- Pantothenate and coa biosynthesis: 9, 10
- Growth: 9, 0
- Lysine metabolism: 8, 10
- Arginine biosynthesis: 8, 7
- Transport [erm, n]: 8, 0
- Transport [vm, gm]: 8, 0
- Transport [vm, ce]: 8, 0
- One carbon pool by folate: 7, 4
- Butanoate metabolism: 6, 5
- N-glycan biosynthesis: 6, 16
- Pentose and glucuronate interconversions: 6, 2
- Glyoxylate and dicarboxylate metabolism: 6, 2
- Arachidonic acid metabolism: 6, 1
- Nitrogen metabolism: 6, 2
- Transport [c, gm]: 6, 0
- Phenylalanine metabolism: 5, 9
- Amino sugar and nucleotide sugar metabolism: 5, 8
- Galactose metabolism: 5, 2
- Transport [erm, er]: 5, 1
- Transport [p, m]: 5, 0
- Ubiquinone and other terpenoid-quinone biosynthesis: 4, 1
- Phosphatidylinositol signaling system: 4, 1
- Beta-alanine metabolism: 4, 3
- Transport [m, mm]: 4, 2
- C5-branched dibasic acid metabolism: 3, 2
- Vitamin b6 metabolism: 3, 4
- Propanoate metabolism: 2, 1
- Cellular response to anaerobic conditions: 2, 1
- Superoxide metabolism: 2, 2
- Taurine and hypotaurine metabolism: 2, 0
- Biotin metabolism: 1, 0
- Glycosylphosphatidylinositol (gpi)-anchor biosynthesis: 1, 2
- Transport [m, v]: 1, 2
- Other: 1, 1

Biomass reaction biomass pseudoreaction: 55.3 ATP + 55.3 H2O + lipid + protein + carbohydrate + RNA + DNA + cofactor + ion => 55.3 ADP + biomass + 55.3 H+ + 55.3 phosphate